Nucleotide interconversion in Paenibacillus barengoltzii G22
Subsystem of AGORA 1.03 Paenibacillus barengoltzii G22, a genome-scale metabolic model of Paenibacillus barengoltzii G22. It holds 70 reactions and 41 genes.

- 2,3-cyclic UMP(1-) + Water => 3-UMP(2-) + proton in the cytosol. 2,3-Cyclic UMP 3-nucleotidohydrolase, encoded by g.31355.CDS.3918 or g.31355.CDS.4299.
- 2,3-Cyclic CMP + Water => 3-cmp + proton in the cytosol. 2,3-Cyclic CMP 3-nucleotidohydrolase, encoded by g.31355.CDS.4299 or g.31355.CDS.3918.
- 2,3-Cyclic AMP + Water => 3-AMP(2-) + proton in the cytosol. 2,3-Cyclic AMP 3-nucleotidohydrolase, encoded by g.31355.CDS.4299 or g.31355.CDS.3918.
- 2,3-Cyclic GMP + Water => 3-GMP + proton in the cytosol. 2,3-Cyclic GMP 3-nucleotidohydrolase, encoded by g.31355.CDS.3918 or g.31355.CDS.4299.
- ATP + Deoxycytidine <=> ADP + dCMP + proton in the cytosol. deoxycytidine kinase, no gene assigned.
- ATP + dCMP <=> ADP + dCDP in the cytosol. Cytidylate Kinase (dCMP) (EC 2.7.4.13, 2.7.4.14, 2.7.4.25), encoded by g.31355.CDS.1109.
- AMP + dCTP <=> ADP + dCDP in the cytosol. adenylate kinase (dCTP), encoded by 1235795.3.peg.58.
- ATP + dCDP <=> ADP + dCTP in the cytosol. Nucleoside-Diphosphate Kinase (ATP:dCDP) (EC 2.7.4.6), encoded by g.31355.CDS.1884.
- AMP + ATP <=> 2 ADP in the cytosol. Adenylate Kinase (EC 2.7.4.3), encoded by 1235795.3.peg.58.
- AMP + GTP <=> ADP + GDP in the cytosol. Adentylate Kinase (GTP) (EC 2.7.4.10, 2.7.4.4), encoded by 1235795.3.peg.58.
- ADPribose + Water => AMP + 2 proton + alpha-D-Ribose 5-phosphate in the cytosol. ADPribose Diphosphatase (EC 3.6.1.13), encoded by g.31355.CDS.1258 or g.31355.CDS.1155.
- L-aspartate(1-) + GTP + IMP => N6-(1,2-Dicarboxyethyl)-AMP + GDP + 2 proton + hydrogenphosphate in the cytosol. Adenylosuccinate Synthase (EC 6.3.4.4), encoded by 1235795.3.peg.4157.
- Water + adenosine 3,5-bismonophosphate(4-) => AMP + hydrogenphosphate in the cytosol. 3, 5-Bisphosphate Nucleotidase (EC 3.1.3.7, 3.1.3.97), encoded by unknown gene.
- ATP + Cytidine => ADP + CMP + proton in the cytosol. ATPcytidine 5-Phosphotransferase (EC 2.7.1.213, 2.7.1.48), encoded by g.31355.CDS.3897.
- Cytidine + GTP => CMP + GDP + proton in the cytosol. cytidine kinase (GTP) (EC 2.7.1.213, 2.7.1.48), encoded by g.31355.CDS.3897.
- ATP + CMP <=> ADP + CDP in the cytosol. Cytidylate Kinase (CMP) (EC 2.7.4.14, 2.7.4.25), encoded by g.31355.CDS.1109.
- AMP + CTP <=> ADP + CDP in the cytosol. adenylate kinase (CTP), encoded by 1235795.3.peg.58.
- ATP + CDP <=> ADP + CTP in the cytosol. Nucleoside-Diphosphate Kinase (ATP:CDP) (EC 2.7.4.6), encoded by g.31355.CDS.1884.
- CTP + Reduced thioredoxin => dCTP + Water + Oxidized thioredoxin in the cytosol. ribonucleoside-triphosphate reductase (CTP) (EC 1.17.4.2), encoded by g.31355.CDS.3191.
- CDP + Reduced thioredoxin => dCDP + Water + Oxidized thioredoxin in the cytosol. Ribonucleoside-Diphosphate Reductase (CDP) (EC 1.17.4.1), encoded by g.31355.CDS.3084 or g.31355.CDS.3294.
- ATP + Deoxyuridine => ADP + dUMP + proton in the cytosol. Deoxyuridine Kinase (ATP:Deoxyuridine) (EC 2.7.1.145, 2.7.1.21), encoded by g.31355.CDS.3187.
- dUMP + 5,10-Methylenetetrahydrofolate => 7,8-Dihydrofolate + dTMP in the cytosol. Thymidylate Synthase (EC 2.1.1.45), encoded by g.31355.CDS.1272.
- ATP + dTMP => ADP + dTDP in the cytosol. DTMP Kinase (EC 2.7.4.12, 2.7.4.13, 2.7.4.9), encoded by g.31355.CDS.4336.
- AMP + dTTP <=> ADP + dTDP in the cytosol. adenylate kinase (dTTP), encoded by 1235795.3.peg.58.
- ATP + dTDP <=> ADP + dTTP in the cytosol. Nucleoside-Diphosphate Kinase (ATP:dTDP) (EC 2.7.4.6), encoded by g.31355.CDS.1884.
- ATP + dUMP <=> ADP + dUDP in the cytosol. ATP:dUMP Phosphotransferase, encoded by g.31355.CDS.1702 or (g.31355.CDS.1692 or g.31355.CDS.3526).
- AMP + dUTP <=> ADP + dUDP in the cytosol. adenylate kinase (dUTP), encoded by 1235795.3.peg.58.
- ATP + dUDP <=> ADP + dUTP in the cytosol. Nucleoside-Diphosphate Kinase (ATP:dUDP) (EC 2.7.4.6), encoded by g.31355.CDS.1884.
- Deoxyuridine + hydrogenphosphate <=> 2-Deoxy-D-ribose 1-phosphate + uracil in the cytosol. Deoxyuridine Phosphorylase (EC 2.4.2.1, 2.4.2.2, 2.4.2.3), encoded by (g.31355.CDS.1479 or g.31355.CDS.1016) or g.31355.CDS.1654.
- Water + IMP + Nicotinamide adenine dinucleotide => proton + Nicotinamide adenine dinucleotide - reduced + Xanthosine 5-phosphate in the cytosol. IMP Dehydrogenase (EC 1.1.1.205), encoded by 1235795.3.peg.4165 or 1235795.3.peg.4266.
- ATP + L-glutamine + Water + Xanthosine 5-phosphate => AMP + L-glutamate(1-) + GMP + 2 proton + Diphosphate in the cytosol. GMP Synthase (EC 6.3.5.2), encoded by 1235795.3.peg.3053.
- ATP + GMP <=> ADP + GDP in the cytosol. Guanylate Kinase (GMP:ATP) (EC 2.7.4.8), encoded by (g.31355.CDS.3526 or g.31355.CDS.1692) or (g.31355.CDS.3526 or g.31355.CDS.1692).
- dATP + GMP <=> dADP + GDP in the cytosol. guanylate kinase (GMPdATP) (EC 2.7.4.8), encoded by g.31355.CDS.3526 or g.31355.CDS.1692.
- AMP + dATP <=> ADP + dADP in the cytosol. adenylate kinase (dATP), encoded by 1235795.3.peg.58.
- ATP + dADP <=> ADP + dATP in the cytosol. Nucleoside-Diphosphate Kinase (ATP:dADP) (EC 2.7.4.6), encoded by g.31355.CDS.1884.
- ATP + dAMP(2-) <=> ADP + dADP in the cytosol. ATP:AMP Phosphotransferase Ec:2.7.4.11, encoded by g.31355.CDS.346.
- GMP + Water => Guanosine + hydrogenphosphate in the cytosol. 5-Nucleotidase (GMP) (EC 3.1.3.5), encoded by g.31355.CDS.1674.
- Guanosine + Water + proton <=> Ammonium + xanthosine in the cytosol. Guanosine Aminohydrolase (EC 3.5.4.15), encoded by g.31355.CDS.3530.
- hydrogenphosphate + xanthosine <=> alpha-D-Ribose 1-phosphate + Xanthine in the cytosol. Purine-Nucleoside Phosphorylase (Xanthosine) (EC 2.4.2.-, 2.4.2.1), encoded by g.31355.CDS.1016 or g.31355.CDS.1479.
- Adenosine + hydrogenphosphate <=> Adenine + alpha-D-Ribose 1-phosphate in the cytosol. Purine-Nucleoside Phosphorylase (Adenosine) (EC 2.4.2.1), encoded by g.31355.CDS.1479 or g.31355.CDS.1016.
- Adenine + Water + proton => Hypoxanthine + Ammonium in the cytosol. adenine deaminase (EC 3.5.4.2), encoded by g.31355.CDS.3271.
- Water + Hypoxanthine + Nicotinamide adenine dinucleotide => proton + Nicotinamide adenine dinucleotide - reduced + Xanthine in the cytosol. hypoxanthine dehydrogenase (EC 1.17.1.4), encoded by g.31355.CDS.1128 or g.31355.CDS.1395 or g.31355.CDS.1470.
- Water + Xanthosine 5-phosphate => hydrogenphosphate + xanthosine in the cytosol. 5-Nucleotidase (XMP) (EC 3.1.3.5), encoded by g.31355.CDS.1674.
- ATP + GDP <=> ADP + GTP in the cytosol. Nucleoside-Diphosphate Kinase (ATP:GDP) (EC 2.7.4.6), encoded by g.31355.CDS.1884.
- ATP + UDP <=> ADP + UTP in the cytosol. Nucleoside-Diphosphate Kinase (ATP:UDP) (EC 2.7.4.6), encoded by 1235795.3.peg.1219.
- ATP + Ammonium + UTP => ADP + CTP + 2 proton + hydrogenphosphate in the cytosol. CTP Synthase (NH3) (EC 6.3.4.2), encoded by g.31355.CDS.4125 or g.31355.CDS.3823.
- Cytidine + UTP => CMP + proton + UDP in the cytosol. UTPcytidine 5-phosphotransferase, encoded by g.31355.CDS.3897.
- Reduced thioredoxin + UTP => dUTP + Water + Oxidized thioredoxin in the cytosol. ribonucleoside-triphosphate reductase (UTP) (EC 1.17.4.2), encoded by g.31355.CDS.3191.
- AMP + UTP <=> ADP + UDP in the cytosol. Uridine triphosphate:AMP phosphotransferase, encoded by 1235795.3.peg.58.
- AMP + Water => Adenosine + hydrogenphosphate in the cytosol. 5-Nucleotidase (AMP) (EC 3.1.3.5), encoded by g.31355.CDS.1674.
- Adenosine + ATP => ADP + AMP + proton in the cytosol. Adenosine Kinase (EC 2.7.1.20, 2.7.1.74), encoded by g.31355.CDS.2972.
- ADP + Reduced thioredoxin => dADP + Water + Oxidized thioredoxin in the cytosol. Ribonucleoside-Diphosphate Reductase (ADP) (EC 1.17.4.1), encoded by g.31355.CDS.3084 or g.31355.CDS.3294.
- GDP + Reduced thioredoxin => dGDP + Water + Oxidized thioredoxin in the cytosol. Ribonucleoside-Diphosphate Reductase (GDP) (EC 1.17.4.1), encoded by g.31355.CDS.3084 or g.31355.CDS.3294.
- AMP + dGTP <=> ADP + dGDP in the cytosol. adenylate kinase (dGTP), encoded by 1235795.3.peg.58.
- ATP + dGMP <=> ADP + dGDP in the cytosol. Deoxyguanylate Kinase (dGMP:ATP) (EC 2.7.4.12, 2.7.4.13, 2.7.4.8), encoded by (g.31355.CDS.3526 or g.31355.CDS.1692) or (g.31355.CDS.3526 or g.31355.CDS.1692).
- ATP + dGDP <=> ADP + dGTP in the cytosol. Nucleoside-Diphosphate Kinase (ATP:dGDP) (EC 2.7.4.6), encoded by g.31355.CDS.1884.
- dGTP + Water => Deoxyguanosine + triphosphate(5-) in the cytosol. Nucleoside triphosphate tripolyhydrolase (EC 3.1.5.1), encoded by g.31355.CDS.3899 or g.31355.CDS.4297.
- ATP + Deoxyguanosine => ADP + dGMP + proton in the cytosol. ATP:Deoxyguanosine 5-Phosphotransferase, encoded by ((g.31355.CDS.3540 or g.31355.CDS.3330) and (g.31355.CDS.3540 or g.31355.CDS.3330)) or (g.31355.CDS.3540 or g.31355.CDS.3330).
- dGMP + Water => Deoxyguanosine + hydrogenphosphate in the cytosol. 5-Nucleotidase (dGMP) (EC 3.1.3.5, 3.1.3.89), encoded by g.31355.CDS.1674.
- AMP + triphosphate(5-) <=> ADP + Diphosphate in the cytosol. adenylate kinase (Inorganic triphosphate) (EC 2.7.4.3), encoded by g.31355.CDS.346.
- Reduced thioredoxin + UDP => dUDP + Water + Oxidized thioredoxin in the cytosol. Ribonucleoside-Diphosphate Reductase (UDP) (EC 1.17.4.1), encoded by g.31355.CDS.3084 or g.31355.CDS.3294.
- ATP + Reduced thioredoxin => dATP + Water + Oxidized thioredoxin in the cytosol. ribonucleoside-triphosphate reductase (ATP) (EC 1.17.4.2), encoded by g.31355.CDS.3191.
- GTP + Reduced thioredoxin => dGTP + Water + Oxidized thioredoxin in the cytosol. ribonucleoside-triphosphate reductase (GTP) (EC 1.17.4.2), encoded by g.31355.CDS.3191.
- ATP + proton + sulfate => 5-adenylyl sulfate(2-) + Diphosphate in the cytosol. Sulfate Adenylyltransferase (EC 2.7.7.4), encoded by g.31355.CDS.509.
- ATP + Thymidine => ADP + dTMP + proton in the cytosol. Thymidine Kinase (ATP:Thymidine) (EC 2.7.1.145, 2.7.1.21), encoded by g.31355.CDS.3187.
- ATP + UMP <=> ADP + UDP in the cytosol. UMP Kinase (EC 2.7.4.14, 2.7.4.22, 2.7.4.4), encoded by 1235795.3.peg.1875.
- Cytidine + ITP(3-) => CMP + proton + IDP(3-) in the cytosol. ITPcytidine 5-phosphotransferase, encoded by g.31355.CDS.1109.
- ATP + IDP(3-) <=> ADP + ITP(3-) in the cytosol. Nucleoside-Diphosphate Kinase (ATP:IDP) (EC 2.7.4.6), encoded by g.31355.CDS.1884.
- ATP + 2-deoxyadenosine => ADP + dAMP(2-) + proton in the cytosol. Deoxyadenosine Kinase (EC 2.7.1.145, 2.7.1.74, 2.7.1.76), encoded by (g.31355.CDS.3330 or g.31355.CDS.3540) and (g.31355.CDS.3540 or g.31355.CDS.3330).
- dAMP(2-) + Water => 2-deoxyadenosine + hydrogenphosphate in the cytosol. 5-Nucleotidase (dAMP) (EC 3.1.3.5, 3.1.3.89), encoded by g.31355.CDS.1674.